One subsystem of Lactobacillus casei strain P1 (Tjmoutinho/Lactobacillus), a genome-scale metabolic model of Lacticaseibacillus casei: 8 reactions and 11 genes.
The model file names no subsystems; reactions are grouped by the subsystem or pathway that their identifiers have in BiGG, VMH, KEGG or MetaCyc, so a group may be only a fragment of its pathway.

reaction | equation | compartment | EC | gene rule | PMID
(S)-2-Methyl-3-oxopropanoyl-CoA:pyruvate carboxyltransferase | Pyruvate + D-methylmalonyl-CoA ⇌ Oxaloacetate + Propionyl-CoA | cytosol | 2.1.3.1 | 1582__SBML_DOTiSBML_DOT__peg_._551 | -
Malonyl-CoA:pyruvate carboxytransferase | Pyruvate + Malonyl-CoA ⇌ Acetyl-CoA + Oxaloacetate | cytosol | 2.1.3.1 | 1582__SBML_DOTiSBML_DOT__peg_._551 | -
propanoyl-CoA:formate C-propanoyltransferase | CoA + 2-Oxobutyrate ⇌ Formate + Propionyl-CoA | cytosol | 2.3.1.-, 2.3.1.54 | 1582__SBML_DOTiSBML_DOT__peg_._1042 | -
propanoyl-CoA:phosphate propanoyltransferase | Phosphate + Propionyl-CoA ⇌ CoA + Propionyl phosphate | cytosol | 2.3.1.-, 2.3.1.222, 2.3.1.8 | 1582__SBML_DOTiSBML_DOT__peg_._2587 | -
ATP:propanoate phosphotransferase | ATP + Propionate ⇌ ADP + Propionyl phosphate | cytosol | 2.7.2.1, 2.7.2.15 | 1582__SBML_DOTiSBML_DOT__peg_._1887 or 1582__SBML_DOTiSBML_DOT__peg_._949 | -
3-oxopropanoate:NADP+ oxidoreductase (CoA-malonylating) | NADP + CoA + 3-Oxopropanoate ⇌ NADPH + H+ + Malonyl-CoA | cytosol | 1.2.1.-, 1.2.1.18, 1.2.1.75 | 1582__SBML_DOTiSBML_DOT__peg_._1500 | -
(S)-Methylmalonyl-CoA hydrolase | H2O + D-methylmalonyl-CoA ⇌ CoA + H+ + Methylmalonate | cytosol | 3.1.2.17 | 1582__SBML_DOTiSBML_DOT__peg_._1639 | -
2-Hydroxybutyrate:NAD+ oxidoreductase | NAD + 2-Hydroxybutyrate ⇌ NADH + H+ + 2-Oxobutyrate | cytosol | 1.1.1.27 | 1582__SBML_DOTiSBML_DOT__peg_._1131 or 1582__SBML_DOTiSBML_DOT__peg_._1400 or 1582__SBML_DOTiSBML_DOT__peg_._1989 or 1582__SBML_DOTiSBML_DOT__peg_._260 | -

Genes: 1582__SBML_DOTiSBML_DOT__peg_._551, 1582__SBML_DOTiSBML_DOT__peg_._1042, 1582__SBML_DOTiSBML_DOT__peg_._1500, 1582__SBML_DOTiSBML_DOT__peg_._2587, 1582__SBML_DOTiSBML_DOT__peg_._1887, 1582__SBML_DOTiSBML_DOT__peg_._949, 1582__SBML_DOTiSBML_DOT__peg_._1639, 1582__SBML_DOTiSBML_DOT__peg_._1131, 1582__SBML_DOTiSBML_DOT__peg_._1400, 1582__SBML_DOTiSBML_DOT__peg_._1989, 1582__SBML_DOTiSBML_DOT__peg_._260

Subsystem: Propanoate metabolism